One subsystem of CHCC10675 (Chrats-Melkonian/mi_cheese), a genome-scale metabolic model of an organism or community that the file does not name: 21 reactions and 21 genes.
The model file names no subsystems; reactions are grouped by the subsystem or pathway that their identifiers have in BiGG, VMH, KEGG or MetaCyc, so a group may be only a fragment of its pathway.

- D-Erythrose 4-phosphate + H2O + Phosphoenolpyruvate → 2-Dehydro-3-deoxy-D-arabino-heptonate 7-phosphate + Phosphate in the cytosol. 3-deoxy-D-arabino-heptulosonate 7-phosphate synthetase (EC 2.5.1.54), encoded by CHCC10675_ID_32_100.
- 2-Dehydro-3-deoxy-D-arabino-heptonate 7-phosphate → 3-Dehydroquinate + Phosphate in the cytosol. 3-dehydroquinate synthase (EC 4.2.3.4), encoded by CHCC10675_ID_55_20 or CHCC10675_ID_55_6.
- 3-Dehydroquinate → 3-Dehydroshikimate + H2O in the cytosol. 3-dehydroquinate dehydratase, irreversible (EC 4.2.1.10), encoded by CHCC10675_ID_29_54.
- 3-Dehydroshikimate + H+ + NADPH ⇌ NADP+ + Shikimate in the cytosol. Shikimate dehydrogenase (EC 1.1.1.282), encoded by CHCC10675_ID_55_5.
- ATP + Shikimate → ADP + H+ + Shikimate 5-phosphate in the cytosol. Shikimate kinase (EC 2.7.1.71), encoded by CHCC10675_ID_55_20.
- Phosphoenolpyruvate + Shikimate 5-phosphate ⇌ 5-O-(1-Carboxyvinyl)-3-phosphoshikimate + Phosphate in the cytosol. 3-phosphoshikimate 1-carboxyvinyltransferase (EC 2.5.1.19), encoded by CHCC10675_ID_55_19.
- 5-O-(1-Carboxyvinyl)-3-phosphoshikimate → Chorismate + Phosphate in the cytosol. Chorismate synthase (EC 4.2.3.5), encoded by CHCC10675_ID_55_10.
- Chorismate + L-Glutamine → Anthranilate + L-Glutamate + H+ + Pyruvate in the cytosol. Anthranilate synthase (EC 4.1.3.27), encoded by CHCC10675_ID_11_60 or CHCC10675_ID_22_130 or CHCC10675_ID_28_4 or (CHCC10675_ID_11_58 and CHCC10675_ID_11_59).
- Anthranilate + 5-Phospho-alpha-D-ribose 1-diphosphate → Diphosphate + N-(5-Phospho-D-ribosyl)anthranilate in the cytosol. Anthranilate phosphoribosyltransferase (EC 2.4.2.18), encoded by CHCC10675_ID_11_60.
- N-(5-Phospho-D-ribosyl)anthranilate → 1-(2-Carboxyphenylamino)-1-deoxy-D-ribulose 5-phosphate in the cytosol. Phosphoribosylanthranilate isomerase (irreversible) (EC 5.3.1.24), encoded by CHCC10675_ID_11_62.
- 1-(2-Carboxyphenylamino)-1-deoxy-D-ribulose 5-phosphate + H+ → C'-(3-Indolyl)-glycerol 3-phosphate + CO2 + H2O in the cytosol. Indole-3-glycerol-phosphate synthase (EC 4.1.1.48), encoded by CHCC10675_ID_11_61.
- C'-(3-Indolyl)-glycerol 3-phosphate + L-Serine → Glyceraldehyde 3-phosphate + H2O + L-Tryptophan in the cytosol. Tryptophan synthase (indoleglycerol phosphate) (EC 4.2.1.20), encoded by CHCC10675_ID_11_65 or CHCC10675_ID_11_66 or (CHCC10675_ID_11_65 and CHCC10675_ID_11_66).
- C'-(3-Indolyl)-glycerol 3-phosphate → Glyceraldehyde 3-phosphate + Indole in the cytosol. Tryptophan synthase (indoleglycerol phosphate) (EC 4.2.1.20), encoded by CHCC10675_ID_11_66.
- Indole + L-Serine → H2O + L-Tryptophan in the cytosol. Tryptophan synthase (indole) (EC 4.2.1.20), encoded by CHCC10675_ID_11_65.
- 2-Oxoglutarate + L-Phenylalanine ⇌ L-Glutamate + Phenylpyruvate in the cytosol. Phenylalanine transaminase (EC 2.6.1.9), encoded by CHCC10675_ID_22_112.
- 2-Oxoglutarate + L-Tyrosine ⇌ 3-(4-Hydroxyphenyl)pyruvate + L-Glutamate in the cytosol. Tyrosine transaminase (EC 2.6.1.1, 2.6.1.5, 2.6.1.57), encoded by CHCC10675_ID_22_112.
- Chorismate → Prephenate in the cytosol. Chorismate mutase (EC 5.4.99.5), encoded by CHCC10675_ID_54_4.
- NAD+ + Prephenate → 3-(4-Hydroxyphenyl)pyruvate + CO2 + NADH in the cytosol. Prephenate dehydrogenase (EC 1.3.1.12), encoded by CHCC10675_ID_55_18.
- H+ + Prephenate → CO2 + H2O + Phenylpyruvate in the cytosol. Prephenate dehydratase (EC 4.2.1.91), encoded by CHCC10675_ID_54_4 or CHCC10675_ID_55_21.
- H+ + Indolepyruvate ⇌ CO2 + Indole 3 acetaldehyde in the cytosol. Indole 3 pyruvate decarboxylase (EC 4.1.1.74), encoded by CHCC10675_ID_80_8.
- CoA + Indolepyruvate + Ferredoxin (oxidized form 4:2) ⇌ CO2 + H+ + Ferredoxin (reduced form 4:2) + S-2-(indol-3-yl)acetyl-CoA in the cytosol. Indolepyruvate ferredoxin oxidoreductase, no gene assigned.

Genes: CHCC10675_ID_11_60, CHCC10675_ID_22_130, CHCC10675_ID_28_4, CHCC10675_ID_11_58, CHCC10675_ID_11_59, CHCC10675_ID_54_4, CHCC10675_ID_55_10, CHCC10675_ID_32_100, CHCC10675_ID_55_20, CHCC10675_ID_55_6, CHCC10675_ID_29_54, CHCC10675_ID_11_61, CHCC10675_ID_80_8, CHCC10675_ID_22_112, CHCC10675_ID_55_18, CHCC10675_ID_55_21, CHCC10675_ID_11_62, CHCC10675_ID_55_19, CHCC10675_ID_55_5, CHCC10675_ID_11_65, CHCC10675_ID_11_66

Subsystem: Tyrosine, Tryptophan, and Phenylalanine Metabolism